# D-Amino acid metabolism - Bacillus thuringiensis serovar kurstaki YBT-1520
KEGG pathway bthr00470
Organism: Bacillus thuringiensis serovar kurstaki YBT-1520 (Prokaryotes > Bacteria > Bacilli > Bacillus)
Genes are placed on KEGG's reference pathway by orthology. The organism may not use every step.
Only part of this genome's gene assignments is listed here.
Class: Metabolism > Metabolism of other amino acids

[Reactions]
  L-Arginine <=> D-Arginine (R00567, EC 5.1.1.10). Catalysed by amino-acid racemase: YBT1520_12035, YBT1520_25090.
  L-Alanine <=> D-Alanine (R00401, EC 5.1.1.1). Catalysed by alanine racemase: alr (YBT1520_01185), YBT1520_11265.
  D-Alanine => D-Alanyl-D-alanine. ATP + 2 D-Alanine <=> ADP + Orthophosphate + D-Alanyl-D-alanine (R01150, EC 6.3.2.4). Catalysed by D-alanine-D-alanine ligase: ddl (YBT1520_01150), ddl (YBT1520_16740).
  D-Alanine => O-D-Alanyl-poly(ribitol phosphate). ATP + D-Alanine + Poly(ribitol phosphate) <=> AMP + Diphosphate + O-D-Alanyl-poly(ribitol phosphate) (R02718, EC 6.1.1.13). Catalysed by D-alanine--poly(phosphoribitol) ligase subunit 1: YBT1520_07960, YBT1520_29729; D-alanine--poly(phosphoribitol) ligase subunit 2: YBT1520_07950.
  L-Aspartate <=> D-Aspartate (R00491, EC 5.1.1.13). Catalysed by aspartate racemase: YBT1520_16610.
  L-Glutamine <=> D-Glutamine (R00579, EC 5.1.1.10). Catalysed by amino-acid racemase: YBT1520_12035, YBT1520_25090.
  D-Glutamine => D-Glutamate. D-Glutamine + H2O <=> D-Glutamate + Ammonia (R01579, EC 3.5.1.2). Catalysed by glutaminase: YBT1520_02800; phosphoribosylformylglycinamidine synthase subunit PurQ / glutaminase: YBT1520_02005.
  D-Glutamate => UDP-N-acetylmuramoyl-L-alanyl-D-glutamate. ATP + UDP-N-acetylmuramoyl-L-alanine + D-Glutamate <=> ADP + Orthophosphate + UDP-N-acetylmuramoyl-L-alanyl-D-glutamate (R02783, EC 6.3.2.9). Catalysed by UDP-N-acetylmuramoylalanine--D-glutamate ligase: murD (YBT1520_20785).
  N-Acetyl-D-glutamate <=> N-Acetyl-L-glutamate (R13097, EC 5.1.1.25). Catalysed by L-Ala-D/L-Glu epimerase / N-acetyl-D-glutamate racemase: YBT1520_15415.
  L-Serine <=> D-Serine (R00589, EC 5.1.1.10). Catalysed by amino-acid racemase: YBT1520_12035, YBT1520_25090.
  L-Ornithine <=> D-Ornithine (R00672, EC 5.1.1.10). Catalysed by amino-acid racemase: YBT1520_12035, YBT1520_25090.
  L-Cysteine <=> D-Cysteine (R00903, EC 5.1.1.10). Catalysed by amino-acid racemase: YBT1520_12035, YBT1520_25090.
  D-Cysteine => Pyruvate. D-Cysteine + H2O <=> Hydrogen sulfide + Ammonia + Pyruvate (R01874, EC 4.4.1.15). Catalysed by D-cysteine desulfhydrase: YBT1520_13640.
  LL-2,6-Diaminoheptanedioate <=> meso-2,6-Diaminoheptanedioate (R02735, EC 5.1.1.7). Catalysed by diaminopimelate epimerase: dapF (YBT1520_26265).
  L-Lysine <=> D-Lysine (R00460, EC 5.1.1.10). Catalysed by amino-acid racemase: YBT1520_12035, YBT1520_25090.
